The Consensus Genome-Scale Metabolic Model of Yeast (SysBioChalmers/overflow): Riboflavin metabolism
Organism: an organism or community that the file does not name
12 reactions and 12 genes.

1. 3,4-dihydroxy-2-butanone-4-phosphate synthase, EC 4.1.99.12
   D-ribulose 5-phosphate → 2-hydroxy-3-oxobutyl phosphate + formate + H+  (cytoplasm)
   Genes: COBRAProtein226
   Evidence: PMID 12595523

2. riboflavin synthase, EC 2.5.1.78
   2-hydroxy-3-oxobutyl phosphate + 5-amino-6-(D-ribitylamino)uracil → 6,7-dimethyl-8-(1-D-ribityl)lumazine + 2 H2O + phosphate  (cytoplasm)
   Genes: COBRAProtein783

3. riboflavin synthase, EC 2.5.1.9
   2 6,7-dimethyl-8-(1-D-ribityl)lumazine → 5-amino-6-(D-ribitylamino)uracil + riboflavin  (cytoplasm)
   Genes: COBRAProtein88

4. riboflavin kinase, EC 2.7.1.26
   ATP + riboflavin → ADP + FMN + H+  (cytoplasm)
   Genes: COBRAProtein187

5. FMN adenylyltransferase, EC 2.7.7.2
   ATP + FMN + H+ → diphosphate + FAD  (cytoplasm)
   Genes: COBRAProtein128

6. acid phosphatase (secreted), EC 3.1.3.2
   FMN + H2O → phosphate + riboflavin  (extracellular)
   Genes: COBRAProtein57 or COBRAProtein18 or COBRAProtein56 or COBRAProtein910
   Evidence: PMID 13405892

7. GTP cyclohydrolase II, EC 3.5.4.25
   GTP + 3 H2O → 2,5-diamino-4-hydroxy-6-(5-phosphoribosylamino)pyrimidine + diphosphate + formate + 2 H+  (cytoplasm)
   Genes: COBRAProtein23

8. 2,5-diamino-6-ribosylamino-4(3H)-pyrimidinone 5'-phosphate reductase (NADPH), EC 1.1.1.302
   2,5-diamino-4-hydroxy-6-(5-phosphoribosylamino)pyrimidine + H+ + NADPH → 2,5-diamino-6-(5-phosphono)ribitylamino-4(3H)-pyrimidinone + NADP(+)  (cytoplasm)
   Genes: COBRAProtein68
   Evidence: PMID 9068650

9. 2,5-diamino-6-ribitylamino-4(3H)-pyrimidinone 5'-phosphate deaminase, EC 3.5.4.26, 5.4.99.28
   2,5-diamino-6-(5-phosphono)ribitylamino-4(3H)-pyrimidinone + H+ + H2O → 5-amino-6-(5-phosphoribitylamino)uracil + ammonium  (cytoplasm)
   Genes: COBRAProtein774
   Evidence: PMID 9068650

10. riboflavin kinase, EC 2.7.1.26
   ATP + riboflavin → ADP + FMN + H+  (mitochondrion)
   Genes: COBRAProtein187

11. thiamin diphosphatase, EC 3.1.3.2
   2 H2O + TDP → H+ + 2 phosphate + thiamine  (extracellular)
   Genes: COBRAProtein56

12. thiamin phosphatase, EC 3.1.3.2
   H2O + TMP → phosphate + thiamine  (extracellular)
   Genes: COBRAProtein56

Genes: COBRAProtein774, COBRAProtein68, COBRAProtein226, COBRAProtein57, COBRAProtein18, COBRAProtein56, COBRAProtein910, COBRAProtein128, COBRAProtein23, COBRAProtein187, COBRAProtein783, COBRAProtein88